One subsystem of Phaseolus_vulgaris_SEED_model (dengxiao01/model_contorl), a genome-scale metabolic model of Phaseolus vulgaris: 7 reactions and 16 genes.
The model file names no subsystems; reactions are grouped by the subsystem or pathway that their identifiers have in BiGG, VMH, KEGG or MetaCyc, so a group may be only a fragment of its pathway.

reaction | equation | compartment | EC | gene rule | PMID
L-Phenylalanine:2-oxoglutarate aminotransferase | 2-Oxoglutarate + L-Phenylalanine <=> L-Glutamate + Phenylpyruvate | cytosol_0 | 2.6.1.1, 2.6.1.5, 2.6.1.57 | Phvul.011G127800.1 or Phvul.009G106800.1 or Phvul.001G250600.1 or Phvul.002G262100.1 or Phvul.001G047000.1 or Phvul.001G250500.1 | -
L-Phenylalanine:2-oxoglutarate aminotransferase | 2-Oxoglutarate + L-Phenylalanine <=> L-Glutamate + Phenylpyruvate | stroma_0 | 2.6.1.1, 2.6.1.5, 2.6.1.57 | Phvul.011G127800.1 or Phvul.009G106800.1 or Phvul.001G250600.1 or Phvul.002G262100.1 or Phvul.001G047000.1 or Phvul.001G250500.1 | -
L-Phenylalanine:2-oxoglutarate aminotransferase | 2-Oxoglutarate + L-Phenylalanine <=> L-Glutamate + Phenylpyruvate | mitochondria_0 | 2.6.1.1, 2.6.1.5, 2.6.1.57 | Phvul.011G127800.1 or Phvul.009G106800.1 or Phvul.001G250600.1 or Phvul.002G262100.1 or Phvul.001G047000.1 or Phvul.001G250500.1 | -
L-Phenylalanine:2-oxoglutarate aminotransferase | 2-Oxoglutarate + L-Phenylalanine <=> L-Glutamate + Phenylpyruvate | peroxisome_0 | 2.6.1.1, 2.6.1.5, 2.6.1.57 | Phvul.011G127800.1 or Phvul.009G106800.1 or Phvul.001G250600.1 or Phvul.002G262100.1 or Phvul.001G047000.1 or Phvul.001G250500.1 | -
L phenylalanine ammonia lyase trans cinnamate forming | L-Phenylalanine => NH3 + (E)-Cinnamate | cytosol_0 | 4.3.1.24, 4.3.1.25, 4.3.1.5 | Phvul.007G096300.1 or Phvul.007G096100.1 or Phvul.007G150500.1 or Phvul.001G177700.1 or Phvul.001G177800.1 or Phvul.008G289500.1 | -
trans-Cinnamate,NADPH:oxygen oxidoreductase (2-hydroxylating) | NADPH + O2 + H+ + (E)-Cinnamate => H2O + NADP + trans-2-Hydroxycinnamate | cytosol_0 | 1.14.13.14 | unknown gene | -
S-Adenosyl-L-methionine:caffeoyl-CoA 3-O-methyltransferase | S-Adenosyl-L-methionine + Caffeoyl-CoA <=> S-Adenosyl-homocysteine + H+ + Feruloyl-CoA | cytosol_0 | 2.1.1.104 | Phvul.002G305200.1 or Phvul.003G242400.1 or Phvul.002G017500.1 or Phvul.003G047900.1 | -

Subsystem: Phenylalanine metabolism